A KEGG organism pathway
Organism: Pedobacter steynii (Prokaryotes > Bacteria > Bacteroidota > Pedobacter)
Projected from a reference pathway through KEGG orthologs, so not all of it need apply to this organism.

## Reaction sequence 1
Step 1: Nitrate => Nitrite. Nitrite + H2O + 2 Oxidized ferredoxin <=> Nitrate + 2 Reduced ferredoxin (R00791, EC 1.7.7.2). Catalysed by ferredoxin-nitrate reductase: BFS30_21880.
Step 2: Nitrite => Ammonia. Ammonia + 3 NAD+ + 2 H2O <=> Nitrite + 3 NADH + 3 H+ (R00787, EC 1.7.1.15). Catalysed by nitrite reductase (NADH) large subunit: BFS30_21905; nitrite reductase (NADH) small subunit: BFS30_21900.

The pathway described above: Nitrogen cycle - Pedobacter steynii
KEGG pathway psty01310
Class: Pathway map

This map is essentially the same as map00910 Nitrogen metabolism, but an emphasis here is how chemical compounds are transformed as a biogeochemical cycle and how different microorganisms are involved in specific transformation processes represented by KEGG module M numbers. They include: nitrogen fixation of converting atmospheric nitrogen to ammonia by diazotrophs, such as Rhizobium and Klebsiella, nitrification or oxidation of ammonia to nitrite and nitrate by denitrifying bacteria, such as Nitrosospira, denitrification or reduction of nitrate ultimately to molecular nitrogen by denitrifying bacteria, such as Pseudomonas, dissimilatory nitrate reduction from nitrate to ammonia by many bacteria including Enterobacteria, and annamox or anaerobic ammonium oxidation for conversion of nitrite and ammonium ion directly to molecular nitrogen by certain Planctomycetota. In the nitrogen cycle, eukaryotes are involved only in the energy-consuming assimilatory nitrate reduction. More details of organism groups responsible for each transformation step can be viewed from Taxonomy mapping.
